Model Exported from COBRA Toolbox (emilpaulitz/PCM): MetaCyc:L-glutamate degradation IV
Organism: Arabidopsis thaliana
3 reactions and 12 genes.

1. succinate-semialdehyde:NAD+ oxidoreductase, EC 1.2.1.16, 1.2.1.24
   H2O, water + NAD+ + Succinate semialdehyde -> NADH + H+, proton + Succinate  (chloroplast)
   Genes: Potri.016G102000 or Potri.010G174000 or Potri.008G081900
   Note: Evidence and GPR from Uniprot or BRENDA

2. 4-aminobutanoate:2-oxoglutarate aminotransferase, EC 2.6.1.19
   alpha-Ketoglutarate, 2-Oxoglutarate + H+, proton + 4-Aminobutanoate <-> Glutamate + Succinate semialdehyde  (chloroplast)
   Genes: Potri.016G018500 or Potri.006G020900
   Note: Evidence and GPR from Uniprot or BRENDA

3. L-glutamate 1-carboxy-lyase (4-aminobutanoate-forming), EC 4.1.1.15
   Glutamate + H+, proton -> CO2, carbon dioxide + 4-Aminobutanoate  (chloroplast)
   Genes: Potri.T059300 or Potri.010G100500 or Potri.T059200 or Potri.008G141100 or Potri.004G075300 or Potri.004G075200 or Potri.012G039000
   Note: Evidence and GPR from Uniprot or BRENDA